Histidine metabolism in an organism or community that the file does not name
Subsystem of bin42.mdl (vicru93/Community-scale-metabolic-modelling-in-AD), a genome-scale metabolic model of an organism or community that the file does not name. It holds 14 reactions and 18 genes.
The model file names no subsystems; reactions are grouped by the subsystem or pathway that their identifiers have in BiGG, VMH, KEGG or MetaCyc, so a group may be only a fragment of its pathway.

1. 5-Amino-2-oxopentanoate:2-oxoglutarate aminotransferase, EC 2.6.1.9
   2-Oxoglutarate + L-histidinol-phosphate ⇌ L-Glutamate + imidazole acetol-phosphate  (cytosol)
   Genes: bin42.fa_assembly.RAST.CDS.12_mRNA and bin42.fa_assembly.RAST.CDS.12

2. 5-Formiminotetrahydrofolate:L-glutamate N-formiminotransferase, EC 2.1.2.5
   L-Glutamate + 5-Formiminotetrahydrofolate ⇌ Tetrahydrofolate + N-Formimino-L-glutamate  (cytosol)
   Genes: bin42.fa_assembly.RAST.CDS.1439 or bin42.fa_assembly.RAST.CDS.1439

3. 1-(5-phospho-D-ribosyl)-ATP:diphosphate phospho-alpha-D-ribosyl-transferase, EC 2.4.2.17
   ATP + PRPP → PPi + H+ + Phosphoribosyl-ATP  (cytosol)
   Genes: bin42.fa_assembly.RAST.CDS.10

4. Phosphoribosyl-ATP pyrophosphohydrolase, EC 3.6.1.31
   H2O + Phosphoribosyl-ATP → PPi + 2 H+ + Phosphoribosyl-AMP  (cytosol)
   Genes: bin42.fa_assembly.RAST.CDS.16

5. 1-(5-phospho-D-ribosyl)-AMP 1,6-hydrolase, EC 3.5.4.19
   H2O + Phosphoribosyl-AMP ⇌ phosphoribosylformiminoaicar-phosphate  (cytosol)
   Genes: bin42.fa_assembly.RAST.CDS.16

6. N-(5'-Phospho-D-ribosylformimino)-5-amino-1- (5''-phospho-D-ribosyl)-4-imidazolecarboxamide ketol-isomerase, EC 5.3.1.16
   H+ + phosphoribosylformiminoaicar-phosphate → phosphoribulosylformimino-AICAR-phosphate  (cytosol)

7. Imidazole-glycerol-3-phosphate synthase, EC 4.1.3.-, 2.4.2.-, 4.3.2.10
   L-Glutamine + phosphoribulosylformimino-AICAR-phosphate → L-Glutamate + 2 H+ + D-erythro-imidazol-glycerol-phosphate + AICAR  (cytosol)
   Genes: bin42.fa_assembly.RAST.CDS.14 and bin42.fa_assembly.RAST.CDS.14_mRNA and bin42.fa_assembly.RAST.CDS.15 and bin42.fa_assembly.RAST.CDS.15_mRNA

8. D-erythro-1-(Imidazol-4-yl)glycerol 3-phosphate hydro-lyase, EC 4.2.1.19
   D-erythro-imidazol-glycerol-phosphate → H2O + imidazole acetol-phosphate  (cytosol)
   Genes: bin42.fa_assembly.RAST.CDS.13

9. L-Histidinol-phosphate phosphohydrolase, EC 3.1.3.15
   H2O + L-histidinol-phosphate → Phosphate + L-Histidinol  (cytosol)
   Genes: bin42.fa_assembly.RAST.CDS.13

10. L-Histidinol:NAD+ oxidoreductase, EC 1.1.1.23
   NAD + L-Histidinol ⇌ NADH + H+ + L-Histidinal  (cytosol)
   Genes: bin42.fa_assembly.RAST.CDS.11_mRNA and bin42.fa_assembly.RAST.CDS.11

11. L-Histidinal:NAD+ oxidoreductase, EC 1.1.1.23
   H2O + NAD + L-Histidinal → NADH + 2 H+ + L-Histidine  (cytosol)
   Genes: bin42.fa_assembly.RAST.CDS.11_mRNA and bin42.fa_assembly.RAST.CDS.11

12. L-histidine ammonia-lyase (urocanate-forming), EC 4.3.1.3
   L-Histidine → NH3 + Urocanate  (cytosol)
   Genes: bin42.fa_assembly.RAST.CDS.1839_mRNA and bin42.fa_assembly.RAST.CDS.1839

13. 4,5-Dihydro-4-oxo-5-imidazolepropanoate hydro-lyase, EC 4.2.1.49
   H+ + 4-Imidazolone-5-propanoate ⇌ H2O + Urocanate  (cytosol)
   Genes: bin42.fa_assembly.RAST.CDS.93 and bin42.fa_assembly.RAST.CDS.93_mRNA

14. 4-imidazolone-5-propanoate amidohydrolase, EC 3.5.2.7
   H2O + H+ + 4-Imidazolone-5-propanoate → N-Formimino-L-glutamate  (cytosol)
   Genes: bin42.fa_assembly.RAST.CDS.1438 and bin42.fa_assembly.RAST.CDS.1438_mRNA

Genes: bin42.fa_assembly.RAST.CDS.12_mRNA, bin42.fa_assembly.RAST.CDS.12, bin42.fa_assembly.RAST.CDS.1839_mRNA, bin42.fa_assembly.RAST.CDS.1839, bin42.fa_assembly.RAST.CDS.10, bin42.fa_assembly.RAST.CDS.13, bin42.fa_assembly.RAST.CDS.11_mRNA, bin42.fa_assembly.RAST.CDS.11, bin42.fa_assembly.RAST.CDS.16, bin42.fa_assembly.RAST.CDS.1438, bin42.fa_assembly.RAST.CDS.1438_mRNA, bin42.fa_assembly.RAST.CDS.14, bin42.fa_assembly.RAST.CDS.14_mRNA, bin42.fa_assembly.RAST.CDS.15, bin42.fa_assembly.RAST.CDS.15_mRNA, bin42.fa_assembly.RAST.CDS.93, bin42.fa_assembly.RAST.CDS.93_mRNA, bin42.fa_assembly.RAST.CDS.1439